# Nitrogen cycle - Kwoniella dejecticola
KEGG pathway kdj01310
Organism: Kwoniella dejecticola (Eukaryotes > Fungi > Basidiomycetes > Tremellomycetes)
Projected from a reference pathway through KEGG orthologs, so not all of it need apply to this organism.
Class: Pathway map

[Reactions]
* Nitrite => Ammonia. Ammonia + 3 NAD+ + 2 H2O <=> Nitrite + 3 NADH + 3 H+ (R00787, EC 1.7.1.4). Catalysed by nitrite reductase (NAD(P)H): I303_103155 (28966875).
